Metabolic pathways - Sphingobium sp. WTD-1 (part 3 of 6)
KEGG pathway spwt01100
Organism: Sphingobium sp. WTD-1 (Prokaryotes > Bacteria > Alphaproteobacteria > Sphingobium)
The steps and any description are KEGG's general ones. This genome's genes are matched to them by orthology.
Only part of this genome's gene assignments is listed here.

[Cysteine biosynthesis, serine => cysteine (module M00021, complete in this genome)]
Step 2: O-Acetyl-L-serine + Hydrogen sulfide <=> L-Cysteine. O-Acetyl-L-serine + Hydrogen sulfide <=> L-Cysteine + Acetate (R00897, EC 2.5.1.47). Catalysed by cysteine synthase: cysK (N6H05_07590), N6H05_12035.

[Glutathione biosynthesis, glutamate => glutathione (module M00118, complete in this genome)]
Step 1: L-Glutamate <=> gamma-L-Glutamyl-L-cysteine. ATP + L-Glutamate + L-Cysteine <=> ADP + Orthophosphate + gamma-L-Glutamyl-L-cysteine (R00894, EC 6.3.2.2). Catalysed by glutamate---cysteine ligase: N6H05_04030.
Step 2: gamma-L-Glutamyl-L-cysteine <=> Glutathione. ATP + gamma-L-Glutamyl-L-cysteine + Glycine <=> ADP + Orthophosphate + Glutathione (R00497, EC 6.3.2.3). Catalysed by glutathione synthase: gshB (N6H05_23960).

[Proline biosynthesis, glutamate => proline (module M00015, complete in this genome)]
Step 1: L-Glutamate <=> L-Glutamyl 5-phosphate. ATP + L-Glutamate <=> ADP + L-Glutamyl 5-phosphate (R00239, EC 2.7.2.11). Catalysed by glutamate 5-kinase: proB (N6H05_12300).
Step 2: L-Glutamyl 5-phosphate <=> L-Glutamate 5-semialdehyde. L-Glutamate 5-semialdehyde + Orthophosphate + NADP+ <=> L-Glutamyl 5-phosphate + NADPH + H+ (R03313, EC 1.2.1.41). Catalysed by glutamate-5-semialdehyde dehydrogenase: N6H05_03470.
Step 3: L-Glutamate 5-semialdehyde <=> (S)-1-Pyrroline-5-carboxylate. L-Glutamate 5-semialdehyde <=> (S)-1-Pyrroline-5-carboxylate + H2O (R03314). Non-enzymatic.
Step 4: (S)-1-Pyrroline-5-carboxylate <=> L-Proline. Reaction R01251.

[Assimilatory sulfate reduction, sulfate => H2S (module M00176, complete in this genome)]
Step 1: Sulfate <=> Adenylyl sulfate. ATP + Sulfate <=> Diphosphate + Adenylyl sulfate (R00529, EC 2.7.7.4). Catalysed by bifunctional enzyme CysN/CysC: cysN (N6H05_01145), cysN (N6H05_05305); sulfate adenylyltransferase subunit 2: cysD (N6H05_01140), cysD (N6H05_05310).
Step 2: Adenylyl sulfate <=> 3'-Phosphoadenylyl sulfate. ATP + Adenylyl sulfate <=> ADP + 3'-Phosphoadenylyl sulfate (R00509, EC 2.7.1.25). Catalysed by bifunctional enzyme CysN/CysC: cysN.
Step 3: 3'-Phosphoadenylyl sulfate <=> Sulfite. Reaction R02021.
Step 4: Sulfite <=> Hydrogen sulfide. Reaction R00858 or R00859.

[Assimilatory nitrate reduction, nitrate => ammonia (module M00531, complete in this genome)]
Step 1: Nitrate <=> Nitrite. Reaction R00791 or R00794 or R00796 or R00798.
Step 2: Nitrite <=> Ammonia. Ammonia + 3 NAD+ + 2 H2O <=> Nitrite + 3 NADH + 3 H+ (R00787, EC 1.7.1.4). Catalysed by nitrite reductase [NAD(P)H] small subunit: nirD (N6H05_12665); nitrite reductase [NAD(P)H] large subunit: nirB (N6H05_12660). Alternatively: Ammonia + 3 NADP+ + 2 H2O <=> Nitrite + 3 NADPH + 3 H+ (R00789, EC 1.7.1.4). Catalysed by nitrite reductase [NAD(P)H] small subunit: nirD; nitrite reductase [NAD(P)H] large subunit: nirB.

[Phosphate acetyltransferase-acetate kinase pathway, acetyl-CoA => acetate (module M00579, complete in this genome)]
Step 1: Acetyl-CoA <=> Acetyl phosphate. Acetyl-CoA + Orthophosphate <=> CoA + Acetyl phosphate (R00230, EC 2.3.1.8). Catalysed by phosphate acetyltransferase: N6H05_17505, N6H05_27555.
Step 2: Acetyl phosphate <=> Acetate. ATP + Acetate <=> ADP + Acetyl phosphate (R00315, EC 2.7.2.1). Catalysed by acetate kinase: N6H05_17510, N6H05_27560.

[CAM (Crassulacean acid metabolism), light (module M00169, complete in this genome)]
Step 1: (S)-Malate <=> Pyruvate + CO2. (S)-Malate + NADP+ <=> Pyruvate + CO2 + NADPH + H+ (R00216, EC 1.1.1.40). Catalysed by malate dehydrogenase (oxaloacetate-decarboxylating)(NADP+): N6H05_04175, N6H05_12965.
Step 2: Pyruvate <=> Phosphoenolpyruvate. ATP + Pyruvate + Orthophosphate <=> AMP + Phosphoenolpyruvate + Diphosphate (R00206, EC 2.7.9.1). Catalysed by pyruvate, orthophosphate dikinase: ppdK (N6H05_15230).

[Proline degradation, proline => glutamate (module M00970, complete in this genome)]
Step 1: L-Proline <=> (S)-1-Pyrroline-5-carboxylate. L-Proline + Quinone <=> (S)-1-Pyrroline-5-carboxylate + Hydroquinone (R01253, EC 1.5.5.2). Catalysed by RHH-type transcriptional regulator, proline utilization regulon repressor / proline dehydrogenase / delta 1-pyrroline-5-carboxylate dehydrogenase: putA (N6H05_20875).
Step 2: (S)-1-Pyrroline-5-carboxylate <=> L-Glutamate 5-semialdehyde. L-Glutamate 5-semialdehyde <=> (S)-1-Pyrroline-5-carboxylate + H2O (R03314). Non-enzymatic.
Step 3: L-Glutamate 5-semialdehyde <=> L-Glutamate. L-Glutamate 5-semialdehyde + NADP+ + H2O <=> L-Glutamate + NADPH + H+ (R13148, EC 1.2.1.88). Catalysed by RHH-type transcriptional regulator, proline utilization regulon repressor / proline dehydrogenase / delta 1-pyrroline-5-carboxylate dehydrogenase: putA.

[UDP-ManNAcA biosynthesis, UDP-GlcNAc => UDP-ManNAcA (module M01014, complete in this genome)]
Step 1: UDP-N-acetyl-alpha-D-glucosamine <=> UDP-N-acetyl-D-mannosamine (R00420, EC 5.1.3.14). Catalysed by UDP-N-acetylglucosamine 2-epimerase (non-hydrolysing): wecB (N6H05_14270).
Step 2: UDP-N-acetyl-D-mannosamine <=> UDP-N-acetyl-D-mannosaminouronate. UDP-N-acetyl-D-mannosamine + 2 NAD+ + H2O <=> UDP-N-acetyl-D-mannosaminouronate + 2 NADH + 2 H+ (R03317, EC 1.1.1.336). Catalysed by UDP-N-acetyl-D-mannosaminuronic acid dehydrogenase: wecC (N6H05_14275).

[GDP-Man biosynthesis, Fru-6P => GDP-Man (module M01000, complete in this genome)]
Step 1: D-Fructose 6-phosphate <=> D-Mannose 6-phosphate. D-Mannose 6-phosphate <=> D-Fructose 6-phosphate (R00772, EC 5.3.1.8). Catalysed by mannose-1-phosphate guanylyltransferase / mannose-6-phosphate isomerase: N6H05_24330, N6H05_26495.
Step 2: D-Mannose 6-phosphate <=> D-Mannose 1-phosphate. Reaction R01818.
Step 3: D-Mannose 1-phosphate <=> GDP-mannose. GTP + D-Mannose 1-phosphate <=> Diphosphate + GDP-mannose (R00885, EC 2.7.7.13). Catalysed by mannose-1-phosphate guanylyltransferase / mannose-6-phosphate isomerase: N6H05_24330, N6H05_26495.

[Reductive pentose phosphate cycle (Calvin cycle) (module M00165, partly present)]
Step 1: CO2 + D-Ribulose 1,5-bisphosphate <=> 3-Phospho-D-glycerate. Reaction R00024.
Step 2: 3-Phospho-D-glycerate <=> 3-Phospho-D-glyceroyl phosphate. Reaction R01512 (N6H05_20765), as in step 4 of module M00003.
Step 3: 3-Phospho-D-glyceroyl phosphate <=> D-Glyceraldehyde 3-phosphate. Reaction R01061 (gap), as in step 5 of module M00003.
Step 4: D-Glyceraldehyde 3-phosphate <=> Glycerone phosphate. Reaction R01015 (tpiA), as in step 6 of module M00003.
Step 5: D-Glyceraldehyde 3-phosphate + Glycerone phosphate <=> D-Fructose 1,6-bisphosphate. Reaction R01068 (N6H05_20750), as in step 7 of module M00003.
Step 6: D-Fructose 1,6-bisphosphate <=> D-Fructose 6-phosphate. Reaction R00762 (glpX), as in step 8 of module M00003.
Step 7: D-Fructose 6-phosphate + D-Glyceraldehyde 3-phosphate <=> D-Erythrose 4-phosphate + D-Xylulose 5-phosphate. Reaction R01067 (tkt), as in step 8 of module M00004.
Step 8: D-Erythrose 4-phosphate + Glycerone phosphate <=> Sedoheptulose 1,7-bisphosphate. Sedoheptulose 1,7-bisphosphate <=> Glycerone phosphate + D-Erythrose 4-phosphate (R01829, EC 4.1.2.13). Catalysed by fructose-bisphosphate aldolase, class I: N6H05_20750.
Step 9: From the product of step 7: D-Erythrose 4-phosphate + D-Fructose 6-phosphate <=> Sedoheptulose 7-phosphate + D-Glyceraldehyde 3-phosphate. Reaction R08575 (fsa, N6H05_26440), as in step 7 of module M00004.
Step 10: From the product of step 8: Sedoheptulose 1,7-bisphosphate <=> Sedoheptulose 7-phosphate. Sedoheptulose 1,7-bisphosphate + H2O <=> Sedoheptulose 7-phosphate + Orthophosphate (R01845, EC 3.1.3.11, 3.1.3.37). Catalysed by fructose-1,6-bisphosphatase II / sedoheptulose-1,7-bisphosphatase: glpX.
Step 11: Sedoheptulose 7-phosphate + D-Glyceraldehyde 3-phosphate <=> D-Ribose 5-phosphate + D-Xylulose 5-phosphate. Reaction R01641 (tkt), as in step 6 of module M00004.
Step 12: D-Ribose 5-phosphate <=> D-Ribulose 5-phosphate. Reaction R01056 (rpiB), as in step 5 of module M00004.
Step 13: From the product of step 11: D-Xylulose 5-phosphate <=> D-Ribulose 5-phosphate. Reaction R01529 (rpe), as in step 4 of module M00004.
Step 14: D-Ribulose 5-phosphate <=> D-Ribulose 1,5-bisphosphate. Reaction R01523.

[Reductive citrate cycle (Arnon-Buchanan cycle) (module M00173, partly present)]
Step 1: Acetyl-CoA <=> Pyruvate. Reaction R01196 or R10866.
Step 2: Pyruvate <=> Phosphoenolpyruvate. ATP + Pyruvate + H2O <=> AMP + Phosphoenolpyruvate + Orthophosphate (R00199, EC 2.7.9.2). Catalysed by pyruvate, water dikinase: ppsA (N6H05_25805). Alternatively: Reaction R00206 (ppdK), as in step 2 of module M00169.
Step 3: Phosphoenolpyruvate <=> Oxaloacetate. Orthophosphate + Oxaloacetate <=> H2O + Phosphoenolpyruvate + CO2 (R00345, EC 4.1.1.31). Catalysed by phosphoenolpyruvate carboxylase: ppc (N6H05_07010).
Step 4: Oxaloacetate <=> (S)-Malate. Reaction R00342 (mdh), as in step 7 of module M00011.
Step 5: (S)-Malate <=> Fumarate. Reaction R01082 (N6H05_00765, fumC), as in step 6 of module M00011.
Step 6: Fumarate <=> Succinate. Reaction R02164 (sdhA, N6H05_22240, sdhC, sdhD), as in step 5 of module M00011.
Step 7: Succinate <=> Succinyl-CoA. Reaction R00405 (sucD, sucC), as in step 4 of module M00011.
Step 8: Succinyl-CoA <=> 2-Oxoglutarate. Reaction R01197.
Step 9: 2-Oxoglutarate <=> Isocitrate. Reaction R00267 (N6H05_22160), as in step 3 of module M00010.
Step 10: Isocitrate <=> cis-Aconitate. Reaction R01900 (N6H05_21545, acnA), as in step 2 of module M00010.
Step 11: cis-Aconitate <=> Citrate. Reaction R01325 (N6H05_21545, acnA), as in step 2 of module M00010.
Step 12: Citrate <=> (3S)-Citryl-CoA. Reaction R01322.
Step 13: (3S)-Citryl-CoA <=> Oxaloacetate + Acetyl-CoA. Reaction R00354.

[Pimeloyl-ACP biosynthesis, BioC-BioH pathway, malonyl-ACP => pimeloyl-ACP (module M00572, partly present)]
Step 1: Malonyl-[acyl-carrier protein] <=> Malonyl-[acp] methyl ester. S-Adenosyl-L-methionine + Malonyl-[acyl-carrier protein] <=> S-Adenosyl-L-homocysteine + Malonyl-[acp] methyl ester (R09543, EC 2.1.1.197). Catalysed by malonyl-CoA O-methyltransferase: N6H05_22015.
Step 2: Malonyl-[acp] methyl ester <=> 3-Ketoglutaryl-[acp] methyl ester. Malonyl-[acp] methyl ester + Malonyl-[acyl-carrier protein] <=> 3-Ketoglutaryl-[acp] methyl ester + CO2 + Acyl-carrier protein (R10115, EC 2.3.1.179). Catalysed by 3-oxoacyl-[acyl-carrier-protein] synthase II: fabF.
Step 3: 3-Ketoglutaryl-[acp] methyl ester <=> 3-Hydroxyglutaryl-[acp] methyl ester. 3-Ketoglutaryl-[acp] methyl ester + NADPH + H+ <=> 3-Hydroxyglutaryl-[acp] methyl ester + NADP+ (R10116, EC 1.1.1.100). Catalysed by 3-oxoacyl-[acyl-carrier protein] reductase: N6H05_19985, N6H05_20040, N6H05_26225.
Step 4: 3-Hydroxyglutaryl-[acp] methyl ester <=> Enoylglutaryl-[acp] methyl ester. 3-Hydroxyglutaryl-[acp] methyl ester <=> Enoylglutaryl-[acp] methyl ester + H2O (R10117, EC 4.2.1.59). Catalysed by 3-hydroxyacyl-[acyl-carrier-protein] dehydratase: fabZ.
Step 5: Enoylglutaryl-[acp] methyl ester <=> Glutaryl-[acp] methyl ester. Enoylglutaryl-[acp] methyl ester + NADPH + H+ <=> Glutaryl-[acp] methyl ester + NADP+ (R10118, EC 1.3.1.10). Catalysed by enoyl-[acyl-carrier protein] reductase I: fabI.
Step 6: Glutaryl-[acp] methyl ester <=> 3-Ketopimeloyl-[acp] methyl ester. Glutaryl-[acp] methyl ester + Malonyl-[acyl-carrier protein] <=> 3-Ketopimeloyl-[acp] methyl ester + CO2 + Acyl-carrier protein (R10119, EC 2.3.1.179). Catalysed by 3-oxoacyl-[acyl-carrier-protein] synthase II: fabF.
Step 7: 3-Ketopimeloyl-[acp] methyl ester <=> 3-Hydroxypimeloyl-[acp] methyl ester. 3-Ketopimeloyl-[acp] methyl ester + NADPH + H+ <=> 3-Hydroxypimeloyl-[acp] methyl ester + NADP+ (R10120, EC 1.1.1.100). Catalysed by 3-oxoacyl-[acyl-carrier protein] reductase: N6H05_19985, N6H05_20040, N6H05_26225.
Step 8: 3-Hydroxypimeloyl-[acp] methyl ester <=> Enoylpimeloyl-[acp] methyl ester. 3-Hydroxypimeloyl-[acp] methyl ester <=> Enoylpimeloyl-[acp] methyl ester + H2O (R10121, EC 4.2.1.59). Catalysed by 3-hydroxyacyl-[acyl-carrier-protein] dehydratase: fabZ.
Step 9: Enoylpimeloyl-[acp] methyl ester <=> Pimeloyl-[acyl-carrier protein] methyl ester. Enoylpimeloyl-[acp] methyl ester + NADPH + H+ <=> Pimeloyl-[acyl-carrier protein] methyl ester + NADP+ (R10122, EC 1.3.1.10). Catalysed by enoyl-[acyl-carrier protein] reductase I: fabI.
Step 10: Pimeloyl-[acyl-carrier protein] methyl ester <=> Pimeloyl-[acyl-carrier protein]. Reaction R09725.

[Cobalamin biosynthesis, aerobic, uroporphyrinogen III => precorrin 2 => cobyrinate a,c-diamide (module M00925, partly present)]
Step 1: Uroporphyrinogen III <=> Precorrin 2. 2 S-Adenosyl-L-methionine + Uroporphyrinogen III <=> 2 S-Adenosyl-L-homocysteine + Precorrin 2 (R03194, EC 2.1.1.107). Catalysed by uroporphyrin-III C-methyltransferase: cobA (N6H05_12675), cobA (N6H05_13375).
Step 2: Precorrin 2 <=> Precorrin 3A. S-Adenosyl-L-methionine + Precorrin 2 <=> S-Adenosyl-L-homocysteine + Precorrin 3A + H+ (R03948, EC 2.1.1.130). Catalysed by precorrin-2/cobalt-factor-2 C20-methyltransferase: cobI (N6H05_03240).
Step 3: Precorrin 3A <=> Precorrin 3B. Reaction R05217.
Step 4: Precorrin 3B <=> Precorrin 4. S-Adenosyl-L-methionine + Precorrin 3B <=> S-Adenosyl-L-homocysteine + Precorrin 4 (R05180, EC 2.1.1.131). Catalysed by precorrin-3B C17-methyltransferase / cobalt-factor III methyltransferase: cobJ (N6H05_03245).
Step 5: Precorrin 4 <=> Precorrin 5. S-Adenosyl-L-methionine + Precorrin 4 <=> S-Adenosyl-L-homocysteine + Precorrin 5 (R05181, EC 2.1.1.133). Catalysed by precorrin-4/cobalt-precorrin-4 C11-methyltransferase: cobM (N6H05_03265).
Step 6: Precorrin 5 <=> Precorrin 6X. Precorrin 6X + Acetate + S-Adenosyl-L-homocysteine <=> Precorrin 5 + S-Adenosyl-L-methionine + H2O (R05219, EC 2.1.1.152). Catalysed by precorrin-6A synthase: cobF (N6H05_03275).
Step 7: Precorrin 6X <=> Precorrin 6Y. Reaction R05150.
Step 8: Precorrin 6Y <=> Precorrin 8X. 2 S-Adenosyl-L-methionine + Precorrin 6Y <=> 2 S-Adenosyl-L-homocysteine + Precorrin 8X + CO2 (R05149, EC 2.1.1.132). Catalysed by precorrin-6B C5,15-methyltransferase / cobalt-precorrin-6B C5,C15-methyltransferase: cbiE (N6H05_03255).
Step 9: Precorrin 8X <=> Hydrogenobyrinate (R05177, EC 5.4.99.61). Catalysed by precorrin-8X/cobalt-precorrin-8 methylmutase: N6H05_03235.
Step 10: Hydrogenobyrinate <=> Hydrogenobyrinate a,c diamide. Hydrogenobyrinate + 2 L-Glutamine + 2 ATP + 2 H2O <=> Hydrogenobyrinate a,c diamide + 2 Orthophosphate + 2 L-Glutamate + 2 ADP (R05224, EC 6.3.5.9). Catalysed by cobyrinic acid a,c-diamide synthase: N6H05_03270.
Step 11: Hydrogenobyrinate a,c diamide <=> Cob(II)yrinate a,c diamide. Hydrogenobyrinate a,c diamide + Cobalt ion + ATP + H2O <=> Cob(II)yrinate a,c diamide + Orthophosphate + ADP + H+ (R05227, EC 6.6.1.2). Catalysed by cobaltochelatase CobN: cobN (N6H05_03345); cobaltochelatase CobS: cobS (N6H05_06345); cobaltochelatase CobT: cobT (N6H05_06335).

[Riboflavin biosynthesis, plants and bacteria, GTP => riboflavin/FMN/FAD (module M00125, partly present)]
Step 1: GTP <=> 2,5-Diamino-6-(5-phospho-D-ribosylamino)pyrimidin-4(3H)-one. GTP + 4 H2O <=> Formate + 2,5-Diamino-6-(5-phospho-D-ribosylamino)pyrimidin-4(3H)-one + 2 Orthophosphate (R00425, EC 3.5.4.25). Catalysed by GTP cyclohydrolase II: ribA (N6H05_04195); 3,4-dihydroxy 2-butanone 4-phosphate synthase / GTP cyclohydrolase II: ribB (N6H05_06735).
Step 2: 2,5-Diamino-6-(5-phospho-D-ribosylamino)pyrimidin-4(3H)-one <=> 5-Amino-6-(5'-phosphoribosylamino)uracil. 2,5-Diamino-6-(5-phospho-D-ribosylamino)pyrimidin-4(3H)-one + H2O <=> 5-Amino-6-(5'-phosphoribosylamino)uracil + Ammonia (R03459, EC 3.5.4.26). Catalysed by diaminohydroxyphosphoribosylaminopyrimidine deaminase / 5-amino-6-(5-phosphoribosylamino)uracil reductase: ribD (N6H05_06745).
Step 3: 5-Amino-6-(5'-phosphoribosylamino)uracil <=> 5-Amino-6-(5'-phospho-D-ribitylamino)uracil. 5-Amino-6-(5'-phospho-D-ribitylamino)uracil + NADP+ <=> 5-Amino-6-(5'-phosphoribosylamino)uracil + NADPH + H+ (R03458, EC 1.1.1.193). Catalysed by diaminohydroxyphosphoribosylaminopyrimidine deaminase / 5-amino-6-(5-phosphoribosylamino)uracil reductase: ribD.
Step 4: 5-Amino-6-(5'-phospho-D-ribitylamino)uracil <=> 5-Amino-6-(1-D-ribitylamino)uracil. Reaction R07280.
Step 5: New starting compound: D-Ribulose 5-phosphate <=> L-3,4-Dihydroxybutan-2-one 4-phosphate. D-Ribulose 5-phosphate <=> L-3,4-Dihydroxybutan-2-one 4-phosphate + Formate (R07281, EC 4.1.99.12). Catalysed by 3,4-dihydroxy 2-butanone 4-phosphate synthase / GTP cyclohydrolase II: ribB.
Step 6: 5-Amino-6-(1-D-ribitylamino)uracil + L-3,4-Dihydroxybutan-2-one 4-phosphate <=> 6,7-Dimethyl-8-(D-ribityl)lumazine. 5-Amino-6-(1-D-ribitylamino)uracil + L-3,4-Dihydroxybutan-2-one 4-phosphate <=> 6,7-Dimethyl-8-(D-ribityl)lumazine + 2 H2O + Orthophosphate (R04457, EC 2.5.1.78). Catalysed by 6,7-dimethyl-8-ribityllumazine synthase: ribH (N6H05_06730).
Step 7: 6,7-Dimethyl-8-(D-ribityl)lumazine <=> Riboflavin. 2 6,7-Dimethyl-8-(D-ribityl)lumazine <=> Riboflavin + 5-Amino-6-(1-D-ribitylamino)uracil (R00066, EC 2.5.1.9). Catalysed by riboflavin synthase: N6H05_06740.
Step 8: Riboflavin <=> FMN. ATP + Riboflavin <=> ADP + FMN (R00549, EC 2.7.1.26). Catalysed by riboflavin kinase / FMN adenylyltransferase: N6H05_16735.
Step 9: FMN <=> FAD. ATP + FMN <=> Diphosphate + FAD (R00161, EC 2.7.7.2). Catalysed by riboflavin kinase / FMN adenylyltransferase: N6H05_16735.

[Methionine biosynthesis, aspartate => homoserine => methionine (module M00017, partly present)]
Step 1: L-Aspartate <=> 4-Phospho-L-aspartate. Reaction R00480 (N6H05_11675, N6H05_15785), as in step 1 of module M00016.
Step 2: 4-Phospho-L-aspartate <=> L-Aspartate 4-semialdehyde. Reaction R02291 (N6H05_16005), as in step 2 of module M00016.
Step 3: L-Aspartate 4-semialdehyde <=> L-Homoserine. Reaction R01773 (N6H05_00535), as in step 3 of module M00018. Alternatively: Reaction R01775 (N6H05_00535), as in step 3 of module M00018.
Step 4: L-Homoserine <=> O-Succinyl-L-homoserine. Succinyl-CoA + L-Homoserine <=> CoA + O-Succinyl-L-homoserine (R01777, EC 2.3.1.46). Catalysed by homoserine O-acetyltransferase/O-succinyltransferase: N6H05_04985, N6H05_06165; homoserine O-succinyltransferase/O-acetyltransferase: metA (N6H05_18180).
Step 5: O-Succinyl-L-homoserine <=> L-Cystathionine. Reaction R03260.
Step 6: From the product of step 3: L-Homoserine <=> O-Phospho-L-homoserine. Reaction R01771 (thrB), as in step 4 of module M00018.
Step 7: O-Phospho-L-homoserine <=> L-Cystathionine. Reaction R13363.
Step 8: L-Cystathionine <=> L-Homocysteine. L-Cystathionine + H2O <=> L-Homocysteine + Ammonia + Pyruvate (R01286, EC 4.4.1.13). Catalysed by cysteine-S-conjugate beta-lyase: metC (N6H05_00300).
Step 9: L-Homocysteine <=> L-Methionine. 5-Methyltetrahydrofolate + L-Homocysteine <=> Tetrahydrofolate + L-Methionine (R00946, EC 2.1.1.13). Catalysed by 5-methyltetrahydrofolate--homocysteine methyltransferase: metH (N6H05_23540), N6H05_23545.

[C5 isoprenoid biosynthesis, non-mevalonate pathway (module M00096, partly present)]
Step 1: D-Glyceraldehyde 3-phosphate + Pyruvate <=> 1-Deoxy-D-xylulose 5-phosphate. Pyruvate + D-Glyceraldehyde 3-phosphate <=> 1-Deoxy-D-xylulose 5-phosphate + CO2 (R05636, EC 2.2.1.7). Catalysed by 1-deoxy-D-xylulose-5-phosphate synthase: dxs (N6H05_16700).
Step 2: 1-Deoxy-D-xylulose 5-phosphate <=> 2-C-Methyl-D-erythritol 4-phosphate. 2-C-Methyl-D-erythritol 4-phosphate + NADP+ <=> 1-Deoxy-D-xylulose 5-phosphate + NADPH + H+ (R05688, EC 1.1.1.267). Catalysed by 1-deoxy-D-xylulose-5-phosphate reductoisomerase: N6H05_22110.
Step 3: 2-C-Methyl-D-erythritol 4-phosphate <=> 4-(Cytidine 5'-diphospho)-2-C-methyl-D-erythritol. 2-C-Methyl-D-erythritol 4-phosphate + CTP <=> 4-(Cytidine 5'-diphospho)-2-C-methyl-D-erythritol + Diphosphate (R05633, EC 2.7.7.60). Catalysed by 2-C-methyl-D-erythritol 4-phosphate cytidylyltransferase / 2-C-methyl-D-erythritol 2,4-cyclodiphosphate synthase: N6H05_15635.
Step 4: 4-(Cytidine 5'-diphospho)-2-C-methyl-D-erythritol <=> 2-Phospho-4-(cytidine 5'-diphospho)-2-C-methyl-D-erythritol. 4-(Cytidine 5'-diphospho)-2-C-methyl-D-erythritol + ATP <=> 2-Phospho-4-(cytidine 5'-diphospho)-2-C-methyl-D-erythritol + ADP (R05634, EC 2.7.1.148). Catalysed by 4-diphosphocytidyl-2-C-methyl-D-erythritol kinase: N6H05_15405.
Step 5: 2-Phospho-4-(cytidine 5'-diphospho)-2-C-methyl-D-erythritol <=> 2-C-Methyl-D-erythritol 2,4-cyclodiphosphate. 2-Phospho-4-(cytidine 5'-diphospho)-2-C-methyl-D-erythritol <=> 2-C-Methyl-D-erythritol 2,4-cyclodiphosphate + CMP (R05637, EC 4.6.1.12). Catalysed by 2-C-methyl-D-erythritol 4-phosphate cytidylyltransferase / 2-C-methyl-D-erythritol 2,4-cyclodiphosphate synthase: N6H05_15635.
Step 6: 2-C-Methyl-D-erythritol 2,4-cyclodiphosphate <=> 1-Hydroxy-2-methyl-2-butenyl 4-diphosphate. 2-C-Methyl-D-erythritol 2,4-cyclodiphosphate + 2 Reduced ferredoxin <=> 1-Hydroxy-2-methyl-2-butenyl 4-diphosphate + H2O + 2 Oxidized ferredoxin (R08689, EC 1.17.7.1). Catalysed by (E)-4-hydroxy-3-methylbut-2-enyl-diphosphate synthase: ispG (N6H05_04230). Alternatively: 1-Hydroxy-2-methyl-2-butenyl 4-diphosphate + H2O + Oxidized flavodoxin <=> 2-C-Methyl-D-erythritol 2,4-cyclodiphosphate + Reduced flavodoxin (R10859, EC 1.17.7.3). Catalysed by (E)-4-hydroxy-3-methylbut-2-enyl-diphosphate synthase: ispG.
Step 7: 1-Hydroxy-2-methyl-2-butenyl 4-diphosphate <=> Isopentenyl diphosphate. 1-Hydroxy-2-methyl-2-butenyl 4-diphosphate + 2 Reduced ferredoxin + 2 H+ <=> Isopentenyl diphosphate + 2 Oxidized ferredoxin + H2O (R05884, EC 1.17.7.4). Catalysed by 4-hydroxy-3-methylbut-2-en-1-yl diphosphate reductase: ispH (N6H05_11975).
Step 8: Isopentenyl diphosphate <=> Dimethylallyl diphosphate. Reaction R01123.

[Leucine degradation, leucine => acetoacetate + acetyl-CoA (module M00036, partly present)]
Step 1: L-Leucine <=> 4-Methyl-2-oxopentanoate. L-Leucine + 2-Oxoglutarate <=> 4-Methyl-2-oxopentanoate + L-Glutamate (R01090, EC 2.6.1.42). Catalysed by branched-chain amino acid aminotransferase: N6H05_03520.
Step 2: 4-Methyl-2-oxopentanoate + Enzyme N6-(lipoyl)lysine => [Dihydrolipoyllysine-residue (2-methylpropanoyl)transferase] S-(3-methylbutanoyl)dihydrolipoyllysine. 4-Methyl-2-oxopentanoate + Thiamin diphosphate <=> 3-Methyl-1-hydroxybutyl-ThPP + CO2 (R07601, EC 1.2.4.4). Catalysed by 2-oxoisovalerate dehydrogenase E1 component subunit alpha: N6H05_20840; 2-oxoisovalerate dehydrogenase E1 component subunit beta: N6H05_20835. Then: 3-Methyl-1-hydroxybutyl-ThPP + Enzyme N6-(lipoyl)lysine <=> [Dihydrolipoyllysine-residue (2-methylpropanoyl)transferase] S-(3-methylbutanoyl)dihydrolipoyllysine + Thiamin diphosphate (R07602, EC 1.2.4.4). Catalysed by 2-oxoisovalerate dehydrogenase E1 component subunit alpha: N6H05_20840; 2-oxoisovalerate dehydrogenase E1 component subunit beta: N6H05_20835.
Step 3: [Dihydrolipoyllysine-residue (2-methylpropanoyl)transferase] S-(3-methylbutanoyl)dihydrolipoyllysine <=> 3-Methylbutanoyl-CoA + Enzyme N6-(dihydrolipoyl)lysine. 3-Methylbutanoyl-CoA + Enzyme N6-(dihydrolipoyl)lysine <=> CoA + [Dihydrolipoyllysine-residue (2-methylpropanoyl)transferase] S-(3-methylbutanoyl)dihydrolipoyllysine (R04097, EC 2.3.1.168). Catalysed by 2-oxoisovalerate dehydrogenase E2 component (dihydrolipoyl transacylase): N6H05_20830.
Step 4: Enzyme N6-(dihydrolipoyl)lysine <=> Enzyme N6-(lipoyl)lysine. Reaction R07618 (lpdA), as in step 3 of module M00011.
Step 5: From the product of step 3: 3-Methylbutanoyl-CoA <=> 3-Methylcrotonyl-CoA. 3-Methylbutanoyl-CoA + FAD <=> 3-Methylcrotonyl-CoA + FADH2 (R04095, EC 1.3.8.4, 1.3.8.7). Catalysed by acyl-CoA dehydrogenase: N6H05_05640, N6H05_16975, N6H05_19880, N6H05_26145; isovaleryl-CoA dehydrogenase: N6H05_21940, N6H05_26140.
Step 6: 3-Methylcrotonyl-CoA <=> 3-Methylglutaconyl-CoA. ATP + 3-Methylcrotonyl-CoA + HCO3- <=> ADP + Orthophosphate + 3-Methylglutaconyl-CoA (R04138, EC 6.4.1.4). Catalysed by 3-methylcrotonyl-CoA carboxylase alpha subunit: N6H05_21920; 3-methylcrotonyl-CoA carboxylase beta subunit: N6H05_21930.
Step 7: 3-Methylglutaconyl-CoA <=> (S)-3-Hydroxy-3-methylglutaryl-CoA. Reaction R02085.
Step 8: (S)-3-Hydroxy-3-methylglutaryl-CoA <=> Acetoacetate. Reaction R01360.

[Heme biosynthesis, plants and bacteria, glutamate => heme (module M00121, partly present)]
Step 1: L-Glutamate <=> L-Glutamyl-tRNA(Glu). tRNA(Glu) + L-Glutamate + ATP <=> L-Glutamyl-tRNA(Glu) + Diphosphate + AMP (R05578, EC 6.1.1.17). Catalysed by glutamyl-tRNA synthetase: gltX (N6H05_06530), gltX (N6H05_13615).
Step 2: L-Glutamyl-tRNA(Glu) <=> (S)-4-Amino-5-oxopentanoate. Reaction R04109.
Step 3: (S)-4-Amino-5-oxopentanoate <=> 5-Aminolevulinate. Reaction R02272.
Step 4: 5-Aminolevulinate <=> Porphobilinogen. 2 5-Aminolevulinate <=> Porphobilinogen + 2 H2O (R00036, EC 4.2.1.24). Catalysed by porphobilinogen synthase: hemB (N6H05_18475).
Step 5: Porphobilinogen <=> Hydroxymethylbilane. 4 Porphobilinogen + H2O <=> Hydroxymethylbilane + 4 Ammonia (R00084, EC 2.5.1.61). Catalysed by hydroxymethylbilane synthase: hemC (N6H05_06555).
Step 6: Hydroxymethylbilane <=> Uroporphyrinogen III. Reaction R03165.
Step 7: Uroporphyrinogen III <=> Coproporphyrinogen III. Uroporphyrinogen III <=> Coproporphyrinogen III + 4 CO2 (R03197, EC 4.1.1.37). Catalysed by uroporphyrinogen decarboxylase: hemE (N6H05_04275).
Step 8: Coproporphyrinogen III <=> Protoporphyrinogen IX. Coproporphyrinogen III + Oxygen <=> Protoporphyrinogen IX + 2 CO2 + 2 H2O (R03220, EC 1.3.3.3). Catalysed by coproporphyrinogen III oxidase: hemF (N6H05_10690). Alternatively: Coproporphyrinogen III + 2 S-Adenosyl-L-methionine <=> Protoporphyrinogen IX + 2 CO2 + 2 L-Methionine + 2 5'-Deoxyadenosine (R06895, EC 1.3.98.3). Catalysed by oxygen-independent coproporphyrinogen III oxidase: hemN (N6H05_07895), hemN (N6H05_25725).
Step 9: Protoporphyrinogen IX <=> Protoporphyrin. Reaction R03222 or R09489 or R12605.
Step 10: Protoporphyrin <=> Heme. Protoporphyrin + Fe2+ <=> Heme + 2 H+ (R00310, EC 4.98.1.1). Catalysed by protoporphyrin/coproporphyrin ferrochelatase: hemH (N6H05_07645).

[PreQ1 biosynthesis, GTP => 7-Aminomethyl-7-deazaguanine (module M00988, partly present)]
Step 1: GTP <=> Formamidopyrimidine nucleoside triphosphate. GTP + H2O <=> Formamidopyrimidine nucleoside triphosphate (R00428, EC 3.5.4.16). Catalysed by GTP cyclohydrolase IA: folE (N6H05_18355).
Step 2: Formamidopyrimidine nucleoside triphosphate <=> 2,5-Diaminopyrimidine nucleoside triphosphate. Formamidopyrimidine nucleoside triphosphate + H2O <=> 2,5-Diaminopyrimidine nucleoside triphosphate + Formate (R05046, EC 3.5.4.16). Catalysed by GTP cyclohydrolase IA: folE.
Step 3: 2,5-Diaminopyrimidine nucleoside triphosphate <=> 2,5-Diamino-6-(5'-triphosphoryl-3',4'-trihydroxy-2'-oxopentyl)-amino-4-oxopyrimidine (R05048, EC 3.5.4.16). Catalysed by GTP cyclohydrolase IA: folE.
Step 4: 2,5-Diamino-6-(5'-triphosphoryl-3',4'-trihydroxy-2'-oxopentyl)-amino-4-oxopyrimidine <=> 7,8-Dihydroneopterin 3'-triphosphate. 7,8-Dihydroneopterin 3'-triphosphate + H2O <=> 2,5-Diamino-6-(5'-triphosphoryl-3',4'-trihydroxy-2'-oxopentyl)-amino-4-oxopyrimidine (R04639, EC 3.5.4.16). Catalysed by GTP cyclohydrolase IA: folE.
Step 5: 7,8-Dihydroneopterin 3'-triphosphate <=> 6-Carboxy-5,6,7,8-tetrahydropterin. Reaction R09959.
Step 6: 6-Carboxy-5,6,7,8-tetrahydropterin <=> 7-Carboxy-7-carbaguanine. 6-Carboxy-5,6,7,8-tetrahydropterin <=> 7-Carboxy-7-carbaguanine + Ammonia (R10002, EC 4.3.99.3). Catalysed by 7-carboxy-7-deazaguanine synthase: queE (N6H05_10660).
Step 7: 7-Carboxy-7-carbaguanine <=> 7-Cyano-7-carbaguanine. 2 ATP + Ammonia + 7-Carboxy-7-carbaguanine <=> 2 AMP + 2 Diphosphate + 7-Cyano-7-carbaguanine (R09978, EC 6.3.4.20). Catalysed by 7-cyano-7-deazaguanine synthase: queC (N6H05_10655).
Step 8: 7-Cyano-7-carbaguanine <=> 7-Aminomethyl-7-carbaguanine. 7-Aminomethyl-7-carbaguanine + 2 NADP+ <=> 7-Cyano-7-carbaguanine + 2 NADPH + 2 H+ (R07605, EC 1.7.1.13). Catalysed by 7-cyano-7-deazaguanine reductase: queF (N6H05_00285).

[F420 biosynthesis, archaea (module M00378, partly present)]
Step 1: 5-Amino-6-(1-D-ribitylamino)uracil <=> 5-Amino-5-(4-hydroxybenzyl)-6-(D-ribitylimino)-5,6-dihydrouracil. 5-Amino-6-(1-D-ribitylamino)uracil + L-Tyrosine + S-Adenosyl-L-methionine <=> 5-Amino-5-(4-hydroxybenzyl)-6-(D-ribitylimino)-5,6-dihydrouracil + Iminoglycine + L-Methionine + 5'-Deoxyadenosine (R12161, EC 2.5.1.147). Catalysed by FO synthase: cofH (N6H05_16955).
Step 2: 5-Amino-5-(4-hydroxybenzyl)-6-(D-ribitylimino)-5,6-dihydrouracil <=> 7,8-Didemethyl-8-hydroxy-5-deazariboflavin. 5-Amino-5-(4-hydroxybenzyl)-6-(D-ribitylimino)-5,6-dihydrouracil + S-Adenosyl-L-methionine <=> 7,8-Didemethyl-8-hydroxy-5-deazariboflavin + Ammonia + L-Methionine + 5'-Deoxyadenosine (R12162, EC 4.3.1.32). Catalysed by FO synthase: cofH.
Step 3: New starting compound: (2S)-2-Phospholactate <=> (2S)-Lactyl-2-diphospho-5'-guanosine. (2S)-2-Phospholactate + GTP <=> (2S)-Lactyl-2-diphospho-5'-guanosine + Diphosphate (R09397, EC 2.7.7.68). Catalysed by 2-phospho-L-lactate/phosphoenolpyruvate guanylyltransferase: cofC (N6H05_16935).
Step 4: (2S)-Lactyl-2-diphospho-5'-guanosine + 7,8-Didemethyl-8-hydroxy-5-deazariboflavin <=> Coenzyme F420-0. 7,8-Didemethyl-8-hydroxy-5-deazariboflavin + (2S)-Lactyl-2-diphospho-5'-guanosine <=> Coenzyme F420-0 + GMP (R09398, EC 2.7.8.28). Catalysed by LPPG:FO 2-phospho-L-lactate transferase: cofD (N6H05_16940).
Step 5: Coenzyme F420-0 <=> Coenzyme F420-1. Coenzyme F420-0 + GTP + L-Glutamate <=> Coenzyme F420-1 + GDP + Orthophosphate (R09399, EC 6.3.2.31). Catalysed by coenzyme F420-0:L-glutamate ligase / coenzyme F420-1:gamma-L-glutamate ligase: cofE (N6H05_16945).
Step 6: Coenzyme F420-1 <=> Coenzyme F420. Coenzyme F420-1 + GTP + L-Glutamate <=> Coenzyme F420 + GDP + Orthophosphate (R09400, EC 6.3.2.34). Catalysed by coenzyme F420-0:L-glutamate ligase / coenzyme F420-1:gamma-L-glutamate ligase: cofE.

[Adenine ribonucleotide degradation, AMP => Urate (module M00958, partly present)]
Step 1: AMP <=> IMP. Reaction R00181.
Step 2: IMP <=> Inosine. IMP + H2O <=> Inosine + Orthophosphate (R01126, EC 3.1.3.5). Catalysed by 5'/3'-nucleotidase: surE (N6H05_21325).
Step 3: From the substrate of step 1: AMP <=> Adenosine. AMP + H2O <=> Adenosine + Orthophosphate (R00183, EC 3.1.3.5). Catalysed by 5'/3'-nucleotidase: surE.
Step 4: Adenosine <=> Inosine. Adenosine + H2O <=> Inosine + Ammonia (R01560, EC 3.5.4.4). Catalysed by purine-nucleoside/S-methyl-5'-thioadenosine phosphorylase / adenosine deaminase: pgeF (N6H05_06240).
Step 5: Inosine <=> Hypoxanthine. Inosine + Orthophosphate <=> Hypoxanthine + alpha-D-Ribose 1-phosphate (R01863, EC 2.4.2.1). Catalysed by purine-nucleoside/S-methyl-5'-thioadenosine phosphorylase / adenosine deaminase: pgeF.
Step 6: Hypoxanthine <=> Xanthine. Hypoxanthine + NAD+ + H2O <=> Xanthine + NADH + H+ (R01768, EC 1.17.1.4). Catalysed by xanthine dehydrogenase YagS FAD-binding subunit: N6H05_02130, N6H05_02325.
Step 7: Xanthine <=> Urate. Xanthine + NAD+ + H2O <=> Urate + NADH + H+ (R02103, EC 1.17.1.4). Catalysed by xanthine dehydrogenase YagS FAD-binding subunit: N6H05_02130, N6H05_02325.

[Ubiquinone biosynthesis, prokaryotes, chorismate (+ polyprenyl-PP) => ubiquinol (module M00117, partly present)]
Step 1: Chorismate <=> 4-Hydroxybenzoate. Reaction R01302.
Step 2: 4-Hydroxybenzoate + all-trans-Polyprenyl diphosphate <=> 4-Hydroxy-3-polyprenylbenzoate. all-trans-Polyprenyl diphosphate + 4-Hydroxybenzoate <=> 4-Hydroxy-3-polyprenylbenzoate + Diphosphate (R05000, EC 2.5.1.39). Catalysed by 4-hydroxybenzoate polyprenyltransferase: ubiA (N6H05_04020).
Step 3: 4-Hydroxy-3-polyprenylbenzoate <=> 2-Polyprenylphenol. Reaction R04985.
Step 4: 2-Polyprenylphenol <=> 2-Polyprenyl-6-hydroxyphenol. Reaction R08768.
Step 5: 2-Polyprenyl-6-hydroxyphenol <=> 2-Polyprenyl-6-methoxyphenol. 2-Polyprenyl-6-hydroxyphenol + S-Adenosyl-L-methionine <=> 2-Polyprenyl-6-methoxyphenol + S-Adenosyl-L-homocysteine (R08769, EC 2.1.1.222). Catalysed by 2-polyprenyl-6-hydroxyphenyl methylase / 3-demethylubiquinone-9 3-methyltransferase: ubiG (N6H05_11670).
Step 6: 2-Polyprenyl-6-methoxyphenol <=> 2-Methoxy-6-all-trans-polyprenyl-1,4-benzoquinol. 2-Polyprenyl-6-methoxyphenol + Oxygen <=> 2-Methoxy-6-all-trans-polyprenyl-1,4-benzoquinol + H2O (R12658, EC 1.14.13.-). Catalysed by 2-octaprenyl-6-methoxyphenol hydroxylase: N6H05_03515.
Step 7: 2-Methoxy-6-all-trans-polyprenyl-1,4-benzoquinol <=> 5-Methoxy-2-methyl-3-(all-trans-polyprenyl)benzene-1,4-diol. S-Adenosyl-L-methionine + 2-Methoxy-6-all-trans-polyprenyl-1,4-benzoquinol <=> S-Adenosyl-L-homocysteine + 5-Methoxy-2-methyl-3-(all-trans-polyprenyl)benzene-1,4-diol (R09737, EC 2.1.1.201). Catalysed by demethylmenaquinone methyltransferase / 2-methoxy-6-polyprenyl-1,4-benzoquinol methylase: N6H05_24530.
Step 8: 5-Methoxy-2-methyl-3-(all-trans-polyprenyl)benzene-1,4-diol <=> 3-Demethylubiquinol. Reaction R12067.
Step 9: 3-Demethylubiquinol <=> Ubiquinol. S-Adenosyl-L-methionine + 3-Demethylubiquinol <=> S-Adenosyl-L-homocysteine + Ubiquinol (R12657, EC 2.1.1.64). Catalysed by 2-polyprenyl-6-hydroxyphenyl methylase / 3-demethylubiquinone-9 3-methyltransferase: ubiG.

[Ornithine-ammonia cycle (module M00978, partly present)]
Step 1: Ammonia <=> L-Glutamine. ATP + L-Glutamate + Ammonia <=> ADP + Orthophosphate + L-Glutamine (R00253, EC 6.3.1.2). Catalysed by glutamine synthetase: glnA (N6H05_15090).
